PlantCoreMetabolism v2.0.0 (cropsinsilico/tissue-specific-FBA-models): UDP-D-glucuronatebiosynthesis(fromless thanigreater thanmyoless than/igreater than-inositol)
Organism: an organism or community that the file does not name
3 reactions.

1. MYO-INOSITOL-OXYGENASE-RXN:Myo-inositol oxygenase (MYO_INOSITOL_OXYGENASE_RXN_c), EC 1.13.99.1
   OXYGEN-MOLECULE + MYO-INOSITOL → GLUCURONATE + H+ + H2O  (cytoplasm)

2. GLUCURONOKINASE-RXN:Glucuronokinase (GLUCURONOKINASE_RXN_c), EC 2.7.1.43
   0.65 ATP + 0.35 aATP + GLUCURONATE → 0.5 ADP + 0.85 H+ + CPD-510 + 0.5 aADP  (cytoplasm)

3. 2.7.7.44-RXN:Glucuronate-1-phosphate uridylyltransferase (2.7.7.44_RXN_c)
   0.5 UTP + CPD-510 + 0.85 H+ + 0.5 aUTP ⇌ 0.65 PPi + UDP-GLUCURONATE + 0.35 aPPI  (cytoplasm)